Pathway: Metabolic pathways - Roseateles amylovorans (part 2 of 8)
KEGG pathway roi01100
Organism: Roseateles amylovorans (Prokaryotes > Bacteria > Betaproteobacteria > Roseateles)
Projected from a reference pathway through KEGG orthologs, so not all of it need apply to this organism.
Only part of this genome's gene assignments is listed here.

[Lysine biosynthesis, succinyl-DAP pathway, aspartate => lysine (module M00016, complete in this genome)]
(5) 2,3,4,5-Tetrahydrodipicolinate <=> N-Succinyl-2-L-amino-6-oxoheptanedioate. Succinyl-CoA + 2,3,4,5-Tetrahydrodipicolinate + H2O <=> CoA + N-Succinyl-2-L-amino-6-oxoheptanedioate (R04365, EC 2.3.1.117). Catalysed by 2,3,4,5-tetrahydropyridine-2,6-dicarboxylate N-succinyltransferase: dapD (N4261_10445).
(6) N-Succinyl-2-L-amino-6-oxoheptanedioate <=> N-Succinyl-LL-2,6-diaminoheptanedioate. N-Succinyl-LL-2,6-diaminoheptanedioate + 2-Oxoglutarate <=> N-Succinyl-2-L-amino-6-oxoheptanedioate + L-Glutamate (R04475, EC 2.6.1.17). Catalysed by acetylornithine/N-succinyldiaminopimelate aminotransferase: N4261_11335; N-succinyldiaminopimelate aminotransferase: dapC (N4261_10450).
(7) N-Succinyl-LL-2,6-diaminoheptanedioate <=> LL-2,6-Diaminoheptanedioate. N-Succinyl-LL-2,6-diaminoheptanedioate + H2O <=> Succinate + LL-2,6-Diaminoheptanedioate (R02734, EC 3.5.1.18). Catalysed by succinyl-diaminopimelate desuccinylase: dapE (N4261_10435).
(8) LL-2,6-Diaminoheptanedioate <=> meso-2,6-Diaminoheptanedioate (R02735, EC 5.1.1.7). Catalysed by diaminopimelate epimerase: dapF (N4261_03620).
(9) meso-2,6-Diaminoheptanedioate <=> L-Lysine. meso-2,6-Diaminoheptanedioate <=> L-Lysine + CO2 (R00451, EC 4.1.1.20). Catalysed by diaminopimelate decarboxylase: lysA (N4261_07120), N4261_09860.

[Gluconeogenesis, oxaloacetate => fructose-6P (module M00003, complete in this genome)]
(1) Oxaloacetate <=> Phosphoenolpyruvate. GTP + Oxaloacetate <=> GDP + Phosphoenolpyruvate + CO2 (R00431, EC 4.1.1.32). Catalysed by phosphoenolpyruvate carboxykinase (GTP): N4261_01285. Alternatively: ITP + Oxaloacetate <=> IDP + Phosphoenolpyruvate + CO2 (R00726, EC 4.1.1.32). Catalysed by phosphoenolpyruvate carboxykinase (GTP): N4261_01285.
(2) Phosphoenolpyruvate <=> 2-Phospho-D-glycerate. 2-Phospho-D-glycerate <=> Phosphoenolpyruvate + H2O (R00658, EC 4.2.1.11). Catalysed by enolase 1/2/3: eno (N4261_11105).
(3) 2-Phospho-D-glycerate <=> 3-Phospho-D-glycerate (R01518, EC 5.4.2.11). Catalysed by 2,3-bisphosphoglycerate-dependent phosphoglycerate mutase: gpmA (N4261_22315); 2,3-bisphosphoglycerate-dependent phosphoglycerate mutase: N4261_24445.
(4) 3-Phospho-D-glycerate <=> 3-Phospho-D-glyceroyl phosphate. ATP + 3-Phospho-D-glycerate <=> ADP + 3-Phospho-D-glyceroyl phosphate (R01512, EC 2.7.2.3). Catalysed by phosphoglycerate kinase: N4261_03335.
(5) 3-Phospho-D-glyceroyl phosphate <=> D-Glyceraldehyde 3-phosphate. D-Glyceraldehyde 3-phosphate + Orthophosphate + NAD+ <=> 3-Phospho-D-glyceroyl phosphate + NADH + H+ (R01061, EC 1.2.1.12). Catalysed by glyceraldehyde 3-phosphate dehydrogenase (phosphorylating): gap (N4261_24275).
(6) D-Glyceraldehyde 3-phosphate <=> Glycerone phosphate (R01015, EC 5.3.1.1). Catalysed by triosephosphate isomerase (TIM): tpiA (N4261_14735).
(7) Glycerone phosphate + D-Glyceraldehyde 3-phosphate <=> D-Fructose 1,6-bisphosphate. D-Fructose 1,6-bisphosphate <=> Glycerone phosphate + D-Glyceraldehyde 3-phosphate (R01068, EC 4.1.2.13). Catalysed by fructose-bisphosphate aldolase, class I: N4261_13455; fructose-bisphosphate aldolase, class II: fba (N4261_03355).
(8) D-Fructose 1,6-bisphosphate <=> D-Fructose 6-phosphate. D-Fructose 1,6-bisphosphate + H2O <=> D-Fructose 6-phosphate + Orthophosphate (R00762, EC 3.1.3.11). Catalysed by fructose-1,6-bisphosphatase I: N4261_06800.

[Deoxyribonucleotide biosynthesis, ADP/GDP/CDP/UDP => dATP/dGTP/dCTP/dUTP (module M00053, complete in this genome)]
(1) ADP <=> dADP. dADP + Thioredoxin disulfide + H2O <=> Thioredoxin + ADP (R02017, EC 1.17.4.1). Catalysed by ribonucleoside-diphosphate reductase alpha chain: N4261_22600, N4261_22990; ribonucleoside-diphosphate reductase beta chain: N4261_22595.
(2) dADP <=> dATP. ATP + dADP <=> ADP + dATP (R01137, EC 2.7.4.6). Catalysed by nucleoside-diphosphate kinase: ndk (N4261_18890).
(3) New starting compound: GDP <=> dGDP. dGDP + Thioredoxin disulfide + H2O <=> GDP + Thioredoxin (R02019, EC 1.17.4.1). Catalysed by ribonucleoside-diphosphate reductase alpha chain: N4261_22600, N4261_22990; ribonucleoside-diphosphate reductase beta chain: N4261_22595.
(4) dGDP <=> dGTP. ATP + dGDP <=> ADP + dGTP (R01857, EC 2.7.4.6). Catalysed by nucleoside-diphosphate kinase: ndk.
(5) New starting compound: CDP <=> dCDP. dCDP + Thioredoxin disulfide + H2O <=> Thioredoxin + CDP (R02024, EC 1.17.4.1). Catalysed by ribonucleoside-diphosphate reductase alpha chain: N4261_22600, N4261_22990; ribonucleoside-diphosphate reductase beta chain: N4261_22595.
(6) dCDP <=> dCTP. ATP + dCDP <=> ADP + dCTP (R02326, EC 2.7.4.6). Catalysed by nucleoside-diphosphate kinase: ndk.
(7) New starting compound: UDP <=> dUDP. dUDP + Thioredoxin disulfide + H2O <=> Thioredoxin + UDP (R02018, EC 1.17.4.1). Catalysed by ribonucleoside-diphosphate reductase alpha chain: N4261_22600, N4261_22990; ribonucleoside-diphosphate reductase beta chain: N4261_22595.
(8) dUDP <=> dUTP. ATP + dUDP <=> ADP + dUTP (R02331, EC 2.7.4.6). Catalysed by nucleoside-diphosphate kinase: ndk.

[PreQ1 biosynthesis, GTP => 7-Aminomethyl-7-deazaguanine (module M00988, complete in this genome)]
(1) GTP <=> Formamidopyrimidine nucleoside triphosphate. GTP + H2O <=> Formamidopyrimidine nucleoside triphosphate (R00428, EC 3.5.4.16). Catalysed by GTP cyclohydrolase IA: N4261_24370.
(2) Formamidopyrimidine nucleoside triphosphate <=> 2,5-Diaminopyrimidine nucleoside triphosphate. Formamidopyrimidine nucleoside triphosphate + H2O <=> 2,5-Diaminopyrimidine nucleoside triphosphate + Formate (R05046, EC 3.5.4.16). Catalysed by GTP cyclohydrolase IA: N4261_24370.
(3) 2,5-Diaminopyrimidine nucleoside triphosphate <=> 2,5-Diamino-6-(5'-triphosphoryl-3',4'-trihydroxy-2'-oxopentyl)-amino-4-oxopyrimidine (R05048, EC 3.5.4.16). Catalysed by GTP cyclohydrolase IA: N4261_24370.
(4) 2,5-Diamino-6-(5'-triphosphoryl-3',4'-trihydroxy-2'-oxopentyl)-amino-4-oxopyrimidine <=> 7,8-Dihydroneopterin 3'-triphosphate. 7,8-Dihydroneopterin 3'-triphosphate + H2O <=> 2,5-Diamino-6-(5'-triphosphoryl-3',4'-trihydroxy-2'-oxopentyl)-amino-4-oxopyrimidine (R04639, EC 3.5.4.16). Catalysed by GTP cyclohydrolase IA: N4261_24370.
(5) 7,8-Dihydroneopterin 3'-triphosphate <=> 6-Carboxy-5,6,7,8-tetrahydropterin. 7,8-Dihydroneopterin 3'-triphosphate + H2O <=> 6-Carboxy-5,6,7,8-tetrahydropterin + Acetaldehyde + Triphosphate (R09959, EC 4.1.2.50). Catalysed by 6-pyruvoyltetrahydropterin/6-carboxytetrahydropterin synthase: N4261_00445.
(6) 6-Carboxy-5,6,7,8-tetrahydropterin <=> 7-Carboxy-7-carbaguanine. 6-Carboxy-5,6,7,8-tetrahydropterin <=> 7-Carboxy-7-carbaguanine + Ammonia (R10002, EC 4.3.99.3). Catalysed by 7-carboxy-7-deazaguanine synthase: queE (N4261_00450).
(7) 7-Carboxy-7-carbaguanine <=> 7-Cyano-7-carbaguanine. 2 ATP + Ammonia + 7-Carboxy-7-carbaguanine <=> 2 AMP + 2 Diphosphate + 7-Cyano-7-carbaguanine (R09978, EC 6.3.4.20). Catalysed by 7-cyano-7-deazaguanine synthase: queC (N4261_24345).
(8) 7-Cyano-7-carbaguanine <=> 7-Aminomethyl-7-carbaguanine. 7-Aminomethyl-7-carbaguanine + 2 NADP+ <=> 7-Cyano-7-carbaguanine + 2 NADPH + 2 H+ (R07605, EC 1.7.1.13). Catalysed by 7-cyano-7-deazaguanine reductase: queF (N4261_10460).

[Shikimate pathway, phosphoenolpyruvate + erythrose-4P => chorismate (module M00022, complete in this genome)]
(1) Phosphoenolpyruvate + D-Erythrose 4-phosphate <=> 2-Dehydro-3-deoxy-D-arabino-heptonate 7-phosphate. Phosphoenolpyruvate + D-Erythrose 4-phosphate + H2O <=> 2-Dehydro-3-deoxy-D-arabino-heptonate 7-phosphate + Orthophosphate (R01826, EC 2.5.1.54). Catalysed by 3-deoxy-7-phosphoheptulonate synthase: N4261_05015, N4261_16360.
(2) 2-Dehydro-3-deoxy-D-arabino-heptonate 7-phosphate <=> 3-Dehydroquinate. 2-Dehydro-3-deoxy-D-arabino-heptonate 7-phosphate <=> 3-Dehydroquinate + Orthophosphate (R03083, EC 4.2.3.4). Catalysed by 3-dehydroquinate synthase: aroB (N4261_05255).
(3) 3-Dehydroquinate <=> 3-Dehydroshikimate. 3-Dehydroquinate <=> 3-Dehydroshikimate + H2O (R03084, EC 4.2.1.10). Catalysed by 3-dehydroquinate dehydratase II: aroQ (N4261_22560).
(4) 3-Dehydroshikimate <=> Shikimate. Shikimate + NADP+ <=> 3-Dehydroshikimate + NADPH + H+ (R02413, EC 1.1.1.25). Catalysed by shikimate dehydrogenase: aroE (N4261_22540).
(5) Shikimate <=> Shikimate 3-phosphate. ATP + Shikimate <=> ADP + Shikimate 3-phosphate (R02412, EC 2.7.1.71). Catalysed by shikimate kinase: N4261_05250.
(6) Shikimate 3-phosphate <=> 5-O-(1-Carboxyvinyl)-3-phosphoshikimate. Phosphoenolpyruvate + Shikimate 3-phosphate <=> Orthophosphate + 5-O-(1-Carboxyvinyl)-3-phosphoshikimate (R03460, EC 2.5.1.19). Catalysed by 3-phosphoshikimate 1-carboxyvinyltransferase: N4261_16655.
(7) 5-O-(1-Carboxyvinyl)-3-phosphoshikimate <=> Chorismate. 5-O-(1-Carboxyvinyl)-3-phosphoshikimate <=> Chorismate + Orthophosphate (R01714, EC 4.2.3.5). Catalysed by chorismate synthase: aroC (N4261_17620).

[UDP-MurNAc biosynthesis, Fru-6P => UDP-MurNAc (module M00995, complete in this genome)]
(1) D-Fructose 6-phosphate <=> D-Glucosamine 6-phosphate. L-Glutamine + D-Fructose 6-phosphate <=> L-Glutamate + D-Glucosamine 6-phosphate (R00768, EC 2.6.1.16). Catalysed by glutamine---fructose-6-phosphate transaminase (isomerizing): N4261_02885, glmS (N4261_03655).
(2) D-Glucosamine 6-phosphate <=> alpha-D-Glucosamine 1-phosphate. alpha-D-Glucosamine 1-phosphate <=> D-Glucosamine 6-phosphate (R02060, EC 5.4.2.10). Catalysed by phosphoglucosamine mutase: glmM (N4261_15405).
(3) alpha-D-Glucosamine 1-phosphate <=> N-Acetyl-alpha-D-glucosamine 1-phosphate. Acetyl-CoA + alpha-D-Glucosamine 1-phosphate <=> CoA + N-Acetyl-alpha-D-glucosamine 1-phosphate (R05332, EC 2.3.1.157). Catalysed by bifunctional UDP-N-acetylglucosamine pyrophosphorylase / glucosamine-1-phosphate N-acetyltransferase: glmU (N4261_05420).
(4) N-Acetyl-alpha-D-glucosamine 1-phosphate <=> UDP-N-acetyl-alpha-D-glucosamine. UTP + N-Acetyl-alpha-D-glucosamine 1-phosphate <=> Diphosphate + UDP-N-acetyl-alpha-D-glucosamine (R00416, EC 2.7.7.23). Catalysed by bifunctional UDP-N-acetylglucosamine pyrophosphorylase / glucosamine-1-phosphate N-acetyltransferase: glmU.
(5) UDP-N-acetyl-alpha-D-glucosamine <=> UDP-N-acetyl-3-(1-carboxyvinyl)-D-glucosamine. Phosphoenolpyruvate + UDP-N-acetyl-alpha-D-glucosamine <=> UDP-N-acetyl-3-(1-carboxyvinyl)-D-glucosamine + Orthophosphate (R00660, EC 2.5.1.7). Catalysed by UDP-N-acetylglucosamine 1-carboxyvinyltransferase: N4261_25820.
(6) UDP-N-acetyl-3-(1-carboxyvinyl)-D-glucosamine <=> UDP-N-acetylmuramate. UDP-N-acetylmuramate + NAD+ <=> UDP-N-acetyl-3-(1-carboxyvinyl)-D-glucosamine + NADH + H+ (R03191, EC 1.3.1.98). Catalysed by UDP-N-acetylmuramate dehydrogenase: murB (N4261_15170). Alternatively: UDP-N-acetylmuramate + NADP+ <=> UDP-N-acetyl-3-(1-carboxyvinyl)-D-glucosamine + NADPH + H+ (R03192, EC 1.3.1.98). Catalysed by UDP-N-acetylmuramate dehydrogenase: murB.

[Tryptophan biosynthesis, chorismate => tryptophan (module M00023, complete in this genome)]
(1) Chorismate <=> Anthranilate. Chorismate + Ammonia <=> Anthranilate + Pyruvate + H2O (R00985, EC 4.1.3.27). Catalysed by anthranilate synthase component I: trpE (N4261_02835); anthranilate synthase component II: N4261_02840. Alternatively: Chorismate + L-Glutamine <=> Anthranilate + Pyruvate + L-Glutamate (R00986, EC 4.1.3.27). Catalysed by anthranilate synthase component I: trpE; anthranilate synthase component II: N4261_02840.
(2) Anthranilate <=> N-(5-Phospho-D-ribosyl)anthranilate. N-(5-Phospho-D-ribosyl)anthranilate + Diphosphate <=> Anthranilate + 5-Phospho-alpha-D-ribose 1-diphosphate (R01073, EC 2.4.2.18). Catalysed by anthranilate phosphoribosyltransferase: trpD (N4261_02850).
(3) N-(5-Phospho-D-ribosyl)anthranilate <=> 1-(2-Carboxyphenylamino)-1-deoxy-D-ribulose 5-phosphate (R03509, EC 5.3.1.24). Catalysed by phosphoribosylanthranilate isomerase: N4261_10320.
(4) 1-(2-Carboxyphenylamino)-1-deoxy-D-ribulose 5-phosphate <=> Indoleglycerol phosphate. 1-(2-Carboxyphenylamino)-1-deoxy-D-ribulose 5-phosphate <=> Indoleglycerol phosphate + CO2 + H2O (R03508, EC 4.1.1.48). Catalysed by indole-3-glycerol phosphate synthase: trpC (N4261_02860).
(5) Indoleglycerol phosphate <=> L-Tryptophan. L-Serine + Indoleglycerol phosphate <=> L-Tryptophan + D-Glyceraldehyde 3-phosphate + H2O (R02722, EC 4.2.1.20). Catalysed by tryptophan synthase alpha chain: trpA (N4261_10330); tryptophan synthase beta chain: trpB (N4261_10325).

[Glyoxylate cycle (module M00012, complete in this genome)]
(1) Acetyl-CoA + Oxaloacetate <=> Citrate. Reaction R00351 (gltA, N4261_15870), as in step 1 of module M00009.
(2) Citrate <=> cis-Aconitate. Reaction R01325 (acnB, acnA), as in step 2 of module M00009.
(3) cis-Aconitate <=> Isocitrate. Reaction R01900 (acnB, acnA), as in step 2 of module M00009.
(4) Isocitrate <=> Glyoxylate. Isocitrate <=> Succinate + Glyoxylate (R00479, EC 4.1.3.1). Catalysed by isocitrate/methylisocitrate lyase: aceA (N4261_17370).
(5) Acetyl-CoA + Glyoxylate <=> (S)-Malate. (S)-Malate + CoA <=> Acetyl-CoA + H2O + Glyoxylate (R00472, EC 2.3.3.9). Catalysed by malate synthase: N4261_24695.
(6) (S)-Malate <=> Oxaloacetate. Reaction R00342 (N4261_10075), as in step 10 of module M00009.

[Threonine biosynthesis, aspartate => homoserine => threonine (module M00018, complete in this genome)]
(1) L-Aspartate <=> 4-Phospho-L-aspartate. Reaction R00480 (N4261_09400), as in step 1 of module M00016.
(2) 4-Phospho-L-aspartate <=> L-Aspartate 4-semialdehyde. Reaction R02291 (asd), as in step 2 of module M00016.
(3) L-Aspartate 4-semialdehyde <=> L-Homoserine. L-Homoserine + NAD+ <=> L-Aspartate 4-semialdehyde + NADH + H+ (R01773, EC 1.1.1.3). Catalysed by homoserine dehydrogenase: N4261_11660. Alternatively: L-Homoserine + NADP+ <=> L-Aspartate 4-semialdehyde + NADPH + H+ (R01775, EC 1.1.1.3). Catalysed by homoserine dehydrogenase: N4261_11660.
(4) L-Homoserine <=> O-Phospho-L-homoserine. ATP + L-Homoserine <=> ADP + O-Phospho-L-homoserine (R01771, EC 2.7.1.39). Catalysed by homoserine kinase type II: N4261_07175.
(5) O-Phospho-L-homoserine <=> L-Threonine. O-Phospho-L-homoserine + H2O <=> L-Threonine + Orthophosphate (R01466, EC 4.2.3.1). Catalysed by threonine synthase: thrC (N4261_11675).

[Lycopene biosynthesis, geranylgeranyl-PP => lycopene (module M00097, complete in this genome)]
(1) Geranylgeranyl diphosphate <=> Prephytoene diphosphate. 2 Geranylgeranyl diphosphate <=> Diphosphate + Prephytoene diphosphate (R02065, EC 2.5.1.32). Catalysed by 15-cis-phytoene synthase: N4261_01165, hpnD (N4261_19110).
(2) Prephytoene diphosphate <=> 15-cis-Phytoene. Prephytoene diphosphate <=> Diphosphate + 15-cis-Phytoene (R04218, EC 2.5.1.32). Catalysed by 15-cis-phytoene synthase: N4261_01165, hpnD.
(3) 15-cis-Phytoene <=> 15,9'-dicis-Phytofluene. Reaction R09653.
(4) 15,9'-dicis-Phytofluene <=> 9,15,9'-tricis-zeta-Carotene. Reaction R09654.
(5) 9,15,9'-tricis-zeta-Carotene <=> 9,9'-dicis-zeta-Carotene. Reaction R09655.
(6) 9,9'-dicis-zeta-Carotene <=> 7,9,9'-tricis-Neurosporene. Reaction R09656.
(7) 7,9,9'-tricis-Neurosporene <=> 7,9,7',9'-tetracis-Lycopene. Reaction R09658.
(8) 7,9,7',9'-tetracis-Lycopene <=> Lycopene. Reaction R07512.
(9) From the product of step 2: 15-cis-Phytoene <=> all-trans-Phytofluene. 15-cis-Phytoene + Acceptor <=> all-trans-Phytofluene + Reduced acceptor (R09692, EC 1.3.99.28, 1.3.99.29, 1.3.99.31). Catalysed by phytoene desaturase: N4261_01160.
(10) all-trans-Phytofluene <=> all-trans-zeta-Carotene. all-trans-Phytofluene + Acceptor <=> all-trans-zeta-Carotene + Reduced acceptor (R04787, EC 1.3.99.28, 1.3.99.29, 1.3.99.31). Catalysed by phytoene desaturase: N4261_01160.
(11) all-trans-zeta-Carotene <=> all-trans-Neurosporene. all-trans-zeta-Carotene + Reduced acceptor + Oxygen <=> all-trans-Neurosporene + 2 H2O + Acceptor (R04798, EC 1.3.99.26, 1.3.99.28, 1.3.99.31). Catalysed by phytoene desaturase: N4261_01160.
(12) all-trans-Neurosporene <=> Lycopene. all-trans-Neurosporene + Reduced acceptor + Oxygen <=> Lycopene + Acceptor + 2 H2O (R04800, EC 1.3.99.26, 1.3.99.31). Catalysed by phytoene desaturase: N4261_01160.

[Pyrimidine deoxyribonucleotide biosynthesis, UDP => dTTP (module M00938, complete in this genome)]
(1) UDP <=> dUDP. Reaction R02018 (N4261_22600, N4261_22990, N4261_22595), as in step 7 of module M00053.
(2) dUDP <=> dUTP. Reaction R02331 (ndk), as in step 8 of module M00053.
(3) dUTP <=> dUMP. dUTP + H2O <=> dUMP + Diphosphate (R02100, EC 3.6.1.23). Catalysed by dUTP diphosphatase: dut (N4261_16480).
(4) dUMP <=> dTMP. dUMP + 5,10-Methylenetetrahydrofolate <=> Dihydrofolate + dTMP (R02101, EC 2.1.1.45). Catalysed by thymidylate synthase: N4261_10895.
(5) dTMP <=> dTDP. ATP + dTMP <=> ADP + dTDP (R02094, EC 2.7.4.9). Catalysed by dTMP kinase: tmk (N4261_17030).
(6) dTDP <=> dTTP. ATP + dTDP <=> ADP + dTTP (R02093, EC 2.7.4.6). Catalysed by nucleoside-diphosphate kinase: ndk.

[Adenine ribonucleotide degradation, AMP => Urate (module M00958, complete in this genome)]
(1) AMP <=> IMP. Reaction R00181.
(2) IMP <=> Inosine. IMP + H2O <=> Inosine + Orthophosphate (R01126, EC 3.1.3.5). Catalysed by 5'-nucleotidase: N4261_05085, N4261_11125; 5'/3'-nucleotidase: surE (N4261_15480).
(3) From the substrate of step 1: AMP <=> Adenosine. AMP + H2O <=> Adenosine + Orthophosphate (R00183, EC 3.1.3.5). Catalysed by 5'-nucleotidase: N4261_05085, N4261_11125; 5'/3'-nucleotidase: surE.
(4) Adenosine <=> Inosine. Adenosine + H2O <=> Inosine + Ammonia (R01560, EC 3.5.4.4). Catalysed by purine-nucleoside/S-methyl-5'-thioadenosine phosphorylase / adenosine deaminase: pgeF (N4261_19925).
(5) Inosine <=> Hypoxanthine. Inosine + Orthophosphate <=> Hypoxanthine + alpha-D-Ribose 1-phosphate (R01863, EC 2.4.2.1). Catalysed by purine-nucleoside phosphorylase: N4261_16505; purine-nucleoside/S-methyl-5'-thioadenosine phosphorylase / adenosine deaminase: pgeF.
(6) Hypoxanthine <=> Xanthine. Hypoxanthine + NAD+ + H2O <=> Xanthine + NADH + H+ (R01768, EC 1.17.1.4). Catalysed by xanthine dehydrogenase YagR molybdenum-binding subunit: N4261_12170, N4261_16205; xanthine dehydrogenase YagS FAD-binding subunit: N4261_12175, N4261_16200; xanthine dehydrogenase small subunit: xdhA (N4261_21370); xanthine dehydrogenase large subunit: xdhB (N4261_21375); xanthine dehydrogenase YagT iron-sulfur-binding subunit: N4261_16195.
(7) Xanthine <=> Urate. Xanthine + NAD+ + H2O <=> Urate + NADH + H+ (R02103, EC 1.17.1.4). Catalysed by xanthine dehydrogenase YagR molybdenum-binding subunit: N4261_12170, N4261_16205; xanthine dehydrogenase YagS FAD-binding subunit: N4261_12175, N4261_16200; xanthine dehydrogenase small subunit: xdhA; xanthine dehydrogenase large subunit: xdhB; xanthine dehydrogenase YagT iron-sulfur-binding subunit: N4261_16195.

[Spirilloxanthin biosynthesis, bacteria, lycopene => spirilloxanthin (module M01039, complete in this genome)]
(1) Lycopene <=> 1-Hydroxy-1,2-dihydrolycopene. Lycopene + H2O <=> 1-Hydroxy-1,2-dihydrolycopene (R07519, EC 4.2.1.131). Catalysed by carotenoid 1,2-hydratase: N4261_01180.
(2) 1-Hydroxy-1,2-dihydrolycopene <=> 3,4-Dehydrorhodopin. 1-Hydroxy-1,2-dihydrolycopene + Acceptor <=> 3,4-Dehydrorhodopin + Reduced acceptor (R07520, EC 1.3.99.27). Catalysed by 1-hydroxycarotenoid 3,4-desaturase: crtI (N4261_01185).
(3) 3,4-Dehydrorhodopin <=> Anhydrorhodovibrin. 3,4-Dehydrorhodopin + S-Adenosyl-L-methionine <=> Anhydrorhodovibrin + S-Adenosyl-L-homocysteine (R07521, EC 2.1.1.210). Catalysed by demethylspheroidene O-methyltransferase: N4261_01195.
(4) Anhydrorhodovibrin <=> Rhodovibrin. Anhydrorhodovibrin + H2O <=> Rhodovibrin (R07522, EC 4.2.1.131). Catalysed by carotenoid 1,2-hydratase: N4261_01180.
(5) Rhodovibrin <=> Hydroxyspirilloxanthin (R07523, EC 1.3.99.27). Catalysed by 1-hydroxycarotenoid 3,4-desaturase: crtI.
(6) Hydroxyspirilloxanthin <=> Spirilloxanthin. Hydroxyspirilloxanthin + S-Adenosyl-L-methionine <=> Spirilloxanthin + S-Adenosyl-L-homocysteine (R07524, EC 2.1.1.210). Catalysed by demethylspheroidene O-methyltransferase: N4261_01195.

[Ornithine biosynthesis, glutamate => ornithine (module M00028, complete in this genome)]
(1) L-Glutamate <=> N-Acetyl-L-glutamate. Acetyl-CoA + L-Glutamate <=> CoA + N-Acetyl-L-glutamate (R00259, EC 2.3.1.1). Catalysed by glutamate N-acetyltransferase / amino-acid N-acetyltransferase: argJ (N4261_07525); amino-acid N-acetyltransferase: argA (N4261_18570).
(2) N-Acetyl-L-glutamate <=> N-Acetyl-L-glutamate 5-phosphate. ATP + N-Acetyl-L-glutamate <=> ADP + N-Acetyl-L-glutamate 5-phosphate (R02649, EC 2.7.2.8). Catalysed by acetylglutamate kinase: argB (N4261_07395).
(3) N-Acetyl-L-glutamate 5-phosphate <=> N-Acetyl-L-glutamate 5-semialdehyde. N-Acetyl-L-glutamate 5-semialdehyde + Orthophosphate + NADP+ <=> N-Acetyl-L-glutamate 5-phosphate + NADPH + H+ (R03443, EC 1.2.1.38). Catalysed by N-acetyl-gamma-glutamyl-phosphate reductase: argC (N4261_00535).
(4) N-Acetyl-L-glutamate 5-semialdehyde <=> N-Acetylornithine. N-Acetylornithine + 2-Oxoglutarate <=> N-Acetyl-L-glutamate 5-semialdehyde + L-Glutamate (R02283, EC 2.6.1.11). Catalysed by acetylornithine/N-succinyldiaminopimelate aminotransferase: N4261_11335.
(5) N-Acetylornithine <=> L-Ornithine. N-Acetylornithine + L-Glutamate <=> L-Ornithine + N-Acetyl-L-glutamate (R02282, EC 2.3.1.35). Catalysed by glutamate N-acetyltransferase / amino-acid N-acetyltransferase: argJ.

[Guanine ribonucleotide biosynthesis, IMP => GDP,GTP (module M00050, complete in this genome)]
(1) IMP <=> Xanthosine 5'-phosphate. IMP + NAD+ + H2O <=> Xanthosine 5'-phosphate + NADH + H+ (R01130, EC 1.1.1.205). Catalysed by IMP dehydrogenase: guaB (N4261_09030).
(2) Xanthosine 5'-phosphate <=> GMP. ATP + Xanthosine 5'-phosphate + Ammonia <=> AMP + Diphosphate + GMP (R01230, EC 6.3.5.2). Catalysed by GMP synthase (glutamine-hydrolysing): guaA (N4261_09040). Alternatively: ATP + Xanthosine 5'-phosphate + L-Glutamine + H2O <=> AMP + Diphosphate + GMP + L-Glutamate (R01231, EC 6.3.5.2). Catalysed by GMP synthase (glutamine-hydrolysing): guaA.
(3) GMP <=> GDP. ATP + GMP <=> ADP + GDP (R00332, EC 2.7.4.8). Catalysed by guanylate kinase: gmk (N4261_18345).
(4) GDP <=> GTP. ATP + GDP <=> ADP + GTP (R00330, EC 2.7.4.6). Catalysed by nucleoside-diphosphate kinase: ndk.

[Pyrimidine ribonucleotide biosynthesis, UMP => UDP/UTP,CDP/CTP (module M00052, complete in this genome)]
(1) UMP <=> UDP. ATP + UMP <=> ADP + UDP (R00158, EC 2.7.4.22). Catalysed by uridylate kinase: pyrH (N4261_18770).
(2) UDP <=> UTP. ATP + UDP <=> ADP + UTP (R00156, EC 2.7.4.6). Catalysed by nucleoside-diphosphate kinase: ndk.
(3) UTP <=> CTP. ATP + UTP + Ammonia <=> ADP + Orthophosphate + CTP (R00571, EC 6.3.4.2). Catalysed by CTP synthase: N4261_11095. Alternatively: ATP + UTP + L-Glutamine + H2O <=> ADP + Orthophosphate + CTP + L-Glutamate (R00573, EC 6.3.4.2). Catalysed by CTP synthase: N4261_11095.
(4) CTP <=> CDP. ATP + CDP <=> ADP + CTP (R00570, EC 2.7.4.6). Catalysed by nucleoside-diphosphate kinase: ndk.

[Tyrosine degradation, tyrosine => homogentisate (module M00044, complete in this genome)]
(1) L-Tyrosine <=> 3-(4-Hydroxyphenyl)pyruvate. L-Tyrosine + 2-Oxoglutarate <=> 3-(4-Hydroxyphenyl)pyruvate + L-Glutamate (R00734, EC 2.6.1.57, 2.6.1.9). Catalysed by histidinol-phosphate aminotransferase: hisC; aromatic-amino-acid transaminase: N4261_01630, N4261_14815.
(2) 3-(4-Hydroxyphenyl)pyruvate <=> Homogentisate. 3-(4-Hydroxyphenyl)pyruvate + Oxygen <=> Homogentisate + CO2 (R02521, EC 1.13.11.27). Catalysed by 4-hydroxyphenylpyruvate dioxygenase: hppD (N4261_23630).
(3) Homogentisate <=> 4-Maleylacetoacetate. Homogentisate + Oxygen <=> 4-Maleylacetoacetate (R02519, EC 1.13.11.5). Catalysed by homogentisate 1,2-dioxygenase: hmgA (N4261_19800).
(4) 4-Maleylacetoacetate <=> 4-Fumarylacetoacetate (R03181, EC 5.2.1.2). Catalysed by maleylacetoacetate isomerase: maiA (N4261_19930).
(5) 4-Fumarylacetoacetate <=> Acetoacetate + Fumarate. Acetoacetate + Fumarate <=> 4-Fumarylacetoacetate + H2O (R01364, EC 3.7.1.2). Catalysed by fumarylacetoacetase: fahA (N4261_19805); fumarylacetoacetate (FAA) hydrolase: N4261_02155.

[Histidine degradation, histidine => N-formiminoglutamate => glutamate (module M00045, complete in this genome)]
(1) L-Histidine <=> Urocanate. L-Histidine <=> Urocanate + Ammonia (R01168, EC 4.3.1.3). Catalysed by histidine ammonia-lyase: hutH (N4261_06395).
(2) Urocanate <=> 4-Imidazolone-5-propanoate. 4-Imidazolone-5-propanoate <=> Urocanate + H2O (R02914, EC 4.2.1.49). Catalysed by urocanate hydratase: N4261_06400.
(3) 4-Imidazolone-5-propanoate <=> N-Formimino-L-glutamate. 4-Imidazolone-5-propanoate + H2O <=> N-Formimino-L-glutamate (R02288, EC 3.5.2.7). Catalysed by imidazolonepropionase: hutI (N4261_06415).
(4) N-Formimino-L-glutamate <=> N-Formyl-L-glutamate. N-Formimino-L-glutamate + H2O <=> N-Formyl-L-glutamate + Ammonia (R02286, EC 3.5.3.13). Catalysed by formimidoylglutamate deiminase: hutF (N4261_06425).
(5) N-Formyl-L-glutamate <=> L-Glutamate. N-Formyl-L-glutamate + H2O <=> Formate + L-Glutamate (R00525, EC 3.5.1.68). Catalysed by N-formylglutamate deformylase: hutG (N4261_06420).

[Pentose phosphate pathway, non-oxidative phase, fructose-6P => ribose-5P (module M00007, complete in this genome)]
(1) D-Fructose 6-phosphate + D-Glyceraldehyde 3-phosphate <=> D-Erythrose 4-phosphate + D-Xylulose 5-phosphate (R01067, EC 2.2.1.1). Catalysed by transketolase: tkt (N4261_24265).
(2) D-Erythrose 4-phosphate + D-Fructose 6-phosphate <=> Sedoheptulose 7-phosphate + D-Glyceraldehyde 3-phosphate. Sedoheptulose 7-phosphate + D-Glyceraldehyde 3-phosphate <=> D-Erythrose 4-phosphate + D-Fructose 6-phosphate (R08575, EC 2.2.1.2). Catalysed by transaldolase: tal (N4261_22815).
(3) Sedoheptulose 7-phosphate + D-Glyceraldehyde 3-phosphate <=> D-Ribose 5-phosphate + D-Xylulose 5-phosphate (R01641, EC 2.2.1.1). Catalysed by transketolase: tkt.
(4) D-Xylulose 5-phosphate <=> D-Ribulose 5-phosphate. D-Ribulose 5-phosphate <=> D-Xylulose 5-phosphate (R01529, EC 5.1.3.1). Catalysed by ribulose-phosphate 3-epimerase: rpe (N4261_02785).
(5) D-Ribulose 5-phosphate <=> D-Ribose 5-phosphate. D-Ribose 5-phosphate <=> D-Ribulose 5-phosphate (R01056, EC 5.3.1.6). Catalysed by ribose 5-phosphate isomerase A: rpiA (N4261_16325).

[Coenzyme A biosynthesis, pantothenate => CoA (module M00120, complete in this genome)]
(1) Pantothenate <=> D-4'-Phosphopantothenate. ATP + Pantothenate <=> ADP + D-4'-Phosphopantothenate (R03018, EC 2.7.1.33). Catalysed by type III pantothenate kinase: N4261_23375.
(2) D-4'-Phosphopantothenate <=> (R)-4'-Phosphopantothenoyl-L-cysteine. CTP + D-4'-Phosphopantothenate + L-Cysteine <=> CMP + Diphosphate + (R)-4'-Phosphopantothenoyl-L-cysteine (R04231, EC 6.3.2.5). Catalysed by phosphopantothenoylcysteine decarboxylase / phosphopantothenate---cysteine ligase: coaBC (N4261_16485).
(3) (R)-4'-Phosphopantothenoyl-L-cysteine <=> Pantetheine 4'-phosphate. (R)-4'-Phosphopantothenoyl-L-cysteine <=> Pantetheine 4'-phosphate + CO2 (R03269, EC 4.1.1.36). Catalysed by phosphopantothenoylcysteine decarboxylase / phosphopantothenate---cysteine ligase: coaBC.
(4) Pantetheine 4'-phosphate <=> Dephospho-CoA. ATP + Pantetheine 4'-phosphate <=> Diphosphate + Dephospho-CoA (R03035, EC 2.7.7.3). Catalysed by pantetheine-phosphate adenylyltransferase: coaD (N4261_21175).
(5) Dephospho-CoA <=> CoA. ATP + Dephospho-CoA <=> ADP + CoA (R00130, EC 2.7.1.24). Catalysed by dephospho-CoA kinase: coaE (N4261_22790).

[Biotin biosynthesis, pimeloyl-ACP/CoA => biotin (module M00123, complete in this genome)]
(1) Pimeloyl-[acyl-carrier protein] <=> 8-Amino-7-oxononanoate. Pimeloyl-[acyl-carrier protein] + L-Alanine <=> 8-Amino-7-oxononanoate + Acyl-carrier protein + CO2 (R10124, EC 2.3.1.47). Catalysed by 8-amino-7-oxononanoate synthase: bioF (N4261_23145).
(2) New starting compound: Pimeloyl-CoA <=> 8-Amino-7-oxononanoate. Pimeloyl-CoA + L-Alanine <=> 8-Amino-7-oxononanoate + CoA + CO2 (R03210, EC 2.3.1.47). Catalysed by 8-amino-7-oxononanoate synthase: bioF.
(3) 8-Amino-7-oxononanoate <=> 7,8-Diaminononanoate. S-Adenosyl-L-methionine + 8-Amino-7-oxononanoate <=> S-Adenosyl-4-methylthio-2-oxobutanoate + 7,8-Diaminononanoate (R03231, EC 2.6.1.62). Catalysed by adenosylmethionine---8-amino-7-oxononanoate aminotransferase: bioA (N4261_23150).
(4) 7,8-Diaminononanoate <=> Dethiobiotin. ATP + 7,8-Diaminononanoate + CO2 <=> ADP + Orthophosphate + Dethiobiotin (R03182, EC 6.3.3.3). Catalysed by dethiobiotin synthetase: bioD (N4261_23140).
(5) Dethiobiotin <=> Biotin. Dethiobiotin + Sulfur donor + 2 S-Adenosyl-L-methionine + 2 e- + 2 H+ <=> Biotin + 2 L-Methionine + 2 5'-Deoxyadenosine (R01078, EC 2.8.1.6). Catalysed by biotin synthase: bioB (N4261_23135).

[Molybdenum cofactor biosynthesis, GTP => molybdenum cofactor (module M00880, complete in this genome)]
(1) GTP <=> (8S)-3',8-Cyclo-7,8-dihydroguanosine 5'-triphosphate. GTP + S-Adenosyl-L-methionine + Reduced acceptor <=> (8S)-3',8-Cyclo-7,8-dihydroguanosine 5'-triphosphate + 5'-Deoxyadenosine + L-Methionine + Acceptor (R09394, EC 4.1.99.22). Catalysed by GTP 3',8-cyclase: moaA (N4261_08570).
(2) (8S)-3',8-Cyclo-7,8-dihydroguanosine 5'-triphosphate <=> Precursor Z. (8S)-3',8-Cyclo-7,8-dihydroguanosine 5'-triphosphate + H2O <=> Precursor Z + Diphosphate (R11372, EC 4.6.1.17). Catalysed by cyclic pyranopterin monophosphate synthase: moaC (N4261_25070).
(3) Precursor Z <=> Molybdopterin. Precursor Z + 2 Thiocarboxy-[sulfur-carrier protein] <=> Molybdopterin + 2 Sulfur-carrier protein (R09395, EC 2.8.1.12). Catalysed by molybdopterin synthase catalytic subunit: N4261_11775.
(4) Molybdopterin <=> Adenylated molybdopterin. ATP + Molybdopterin <=> Diphosphate + Adenylated molybdopterin (R09726, EC 2.7.7.75). Catalysed by molybdopterin adenylyltransferase: mog (N4261_11165).
(5) Adenylated molybdopterin <=> Molybdoenzyme molybdenum cofactor. Adenylated molybdopterin + Molybdate <=> Molybdoenzyme molybdenum cofactor + AMP + H2O (R09735, EC 2.10.1.1). Catalysed by molybdopterin molybdotransferase: N4261_11680.

[Methionine degradation (module M00035, complete in this genome)]
(1) L-Methionine <=> S-Adenosyl-L-methionine. Orthophosphate + Diphosphate + S-Adenosyl-L-methionine <=> ATP + L-Methionine + H2O (R00177, EC 2.5.1.6). Catalysed by S-adenosylmethionine synthetase: metK (N4261_03610).
